A KEGG organism pathway
Organism: Leclercia sp. LSNIH1 (Prokaryotes > Bacteria > Enterobacteria > Leclercia)
The steps and any description are KEGG's general ones. This genome's genes are matched to them by orthology.

## Genes
  C2U54_18670: long-chain-fatty-acid--CoA ligase FadD [K01897; EC 6.2.1.3]
  C2U54_05980: NAD(+) diphosphatase [K03426; EC 3.6.1.22]
  C2U54_14055: isocitrate dehydrogenase (NADP(+)) [K00031; EC 1.1.1.42]
  C2U54_14640: catalase HPII [K03781; EC 1.11.1.6]
  C2U54_15110: superoxide dismutase [Cu-Zn] SodC2 [K04565; EC 1.15.1.1]
  C2U54_04260: superoxide dismutase [Mn] [K04564; EC 1.15.1.1]
  C2U54_15060: superoxide dismutase [Fe] [K04564; EC 1.15.1.1]

This pathway is Peroxisome - Leclercia sp. LSNIH1.
KEGG pathway lei04146
Class: Cellular Processes > Transport and catabolism
